One subsystem of AGORA2 Escherichia coli 7 1982, a genome-scale metabolic model of Escherichia coli 7 1982, version 2.01: 15 reactions and 19 genes.

reaction | equation | compartment | EC | gene rule | PMID
Erythrose 4-phosphate dehydrogenase | D-Erythrose 4-phosphate + H2O + NAD+ <-> 4-Phospho-D-erythronate + 2 H+ + NADH | cytosol | 1.2.1.72 | 1051348.3.2225.peg | -
Erythronate 4-phosphate (4per) dehydrogenase | 4-Phospho-D-erythronate + NAD+ <-> H+ + NADH + 2-Oxo-3-hydroxy-4-phosphobutanoate | cytosol | 1.1.1.290 | 1051348.3.3297_3.peg | -
O-Phospho-4-hydroxy-L-threonine:2-oxoglutarate aminotransferase | L-glutamate + 2-Oxo-3-hydroxy-4-phosphobutanoate <-> 2-Oxoglutarate + O-Phospho-4-hydroxy-L-threonine | cytosol | 2.6.1.52 | 1051348.3.1374.peg | -
4-Hydroxy-L-threonine synthase | H2O + O-Phospho-4-hydroxy-L-threonine -> 4-Hydroxy-L-threonine + phosphate | cytosol | 4.2.3.1 | BC83_RS22320 or WP_000781063.1 | -
NAD-dependent threonine 4-phosphate dehydrogenase | NAD+ + O-Phospho-4-hydroxy-L-threonine <-> 2-Amino-3-oxo-4-phosphonooxybutyrate + H+ + NADH | cytosol | 1.1.1.262 | 1051348.3.424_6.peg | -
4-hydroxythreonine-4-phosphate dehydrogenase | 2-Amino-3-oxo-4-phosphonooxybutyrate + H+ -> 3-Amino-2-oxopropyl phosphate + CO2 | cytosol | 1.1.1.262 | WP_000241259.1 or BC83_RS22070 | -
pyridoxine 5-phosphate synthase | 3-Amino-2-oxopropyl phosphate + 1-deoxy-D-xylulose 5-phosphate -> 2 H2O + H+ + Pyridoxine 5-phosphate + phosphate | cytosol | 2.6.99.2 | 1051348.3.125.peg | -
Pyridoxine 5-Phosphate Oxidase | O2 + Pyridoxine 5-phosphate -> Hydrogen peroxide + Pyridoxal 5-phosphate | cytosol | 1.4.3.5 | 1051348.3.2475.peg | -
Pyridoxal 5-Phosphate Phosphatase | H2O + Pyridoxal 5-phosphate -> phosphate + Pyridoxal | cytosol | 3.1.3.74 | 1051348.3.1195_16.peg | -
Pyridoxal Kinase | ATP + Pyridoxal -> ADP + H+ + Pyridoxal 5-phosphate | cytosol | 2.7.1.35 | 1051348.3.2473_11.peg or 1051348.3.3399_11.peg | -
pyridoxine 5-phosphate oxidase (anaerboic | NAD+ + Pyridoxine 5-phosphate -> H+ + NADH + Pyridoxal 5-phosphate | cytosol | 1.4.3.5 | - | -
4-(phosphonooxy)threonine:NAD oxidoreductase | NAD+ + O-Phospho-4-hydroxy-L-threonine <-> 3-Amino-2-oxopropyl phosphate + CO2 + NADH | cytosol | - | WP_000241259.1 or BC83_RS22070 | -
Pyridoxamine Kinase | ATP + Pyridoxamine -> ADP + H+ + Pyridoxamine 5-phosphate | cytosol | 2.7.1.35 | (WP_001302086.1 or BC83_RS08670 or BC83_RS12975) or (WP_000241671.1 or BC83_RS22325) | -
Pyridoxamine 5-Phosphate Oxidase | H2O + O2 + Pyridoxamine 5-phosphate -> Hydrogen peroxide + Ammonium + Pyridoxal 5-phosphate | cytosol | 1.4.3.5 | BC83_RS12965 | -
Pyridoxine Kinase | ATP + Pyridoxine -> ADP + H+ + Pyridoxine 5-phosphate | cytosol | 2.7.1.35 | (BC83_RS08670 or BC83_RS12975 or WP_001302086.1) or (WP_000241671.1 or BC83_RS22325) | -

Genes: BC83_RS22320, WP_000781063.1, WP_000241259.1, BC83_RS22070, 1051348.3.2225.peg, 1051348.3.1374.peg, 1051348.3.2475.peg, 1051348.3.125.peg, 1051348.3.3297_3.peg, 1051348.3.424_6.peg, BC83_RS12965, WP_001302086.1, BC83_RS08670, BC83_RS12975, WP_000241671.1, BC83_RS22325, 1051348.3.2473_11.peg, 1051348.3.3399_11.peg, 1051348.3.1195_16.peg

Subsystem: Vitamin B6 metabolism